A KEGG organism pathway
Organism: Sphingobium sp. YBL2 (Prokaryotes > Bacteria > Alphaproteobacteria > Sphingobium)
Projected from a reference pathway through KEGG orthologs, so not all of it need apply to this organism.
Only part of this genome's gene assignments is listed here. (part 7 of 9)

[Further reactions]
  (4R)-4-Hydroxy-2-oxoglutarate <=> L-erythro-4-Hydroxyglutamate. D-Aspartate + (4R)-4-Hydroxy-2-oxoglutarate <=> Oxaloacetate + L-erythro-4-Hydroxyglutamate (R05053, EC 2.6.1.21). Catalysed by D-alanine transaminase: TZ53_10715.
  Glycine <=> L-Threonine. L-Threonine <=> Glycine + Acetaldehyde (R00751, EC 4.1.2.48). Catalysed by threonine aldolase: TZ53_03310.
  L-Aspartate <=> D-Aspartate (R00491, EC 5.1.1.13). Catalysed by aspartate racemase: TZ53_14355.
  Pyruvate <=> (S)-Lactate. (S)-Lactate + 2 Ferricytochrome c <=> Pyruvate + 2 Ferrocytochrome c + 2 H+ (R00196, EC 1.1.2.3). Catalysed by L-lactate dehydrogenase (cytochrome): lldD (TZ53_00520), TZ53_14195.
  Acetate <=> Acetyl adenylate. ATP + Acetate <=> Diphosphate + Acetyl adenylate (R00316, EC 6.2.1.1). Catalysed by acetyl-CoA synthetase: TZ53_03290, TZ53_08505, TZ53_08800.
  Acetyl adenylate <=> Acetyl-CoA. Acetyl adenylate + CoA <=> AMP + Acetyl-CoA (R00236, EC 6.2.1.1). Catalysed by acetyl-CoA synthetase: TZ53_03290, TZ53_08505, TZ53_08800.
  Acetaldehyde <=> Acetate. Acetaldehyde + NAD+ + H2O <=> Acetate + NADH + H+ (R00710, EC 1.2.1.3). Catalysed by aldehyde dehydrogenase (NAD+): TZ53_01910, TZ53_05665, TZ53_11105, TZ53_18010, TZ53_19615.
  Acetaldehyde <=> Acetate. Acetaldehyde + NADP+ + H2O <=> Acetate + NADPH + H+ (R00711, EC 1.2.1.-). Catalysed by aldehyde dehydrogenase: TZ53_08375, TZ53_23265.
  alpha-D-Ribose 1,2-cyclic phosphate 5-phosphate <=> D-Ribose 1,5-bisphosphate. alpha-D-Ribose 1,2-cyclic phosphate 5-phosphate + H2O <=> D-Ribose 1,5-bisphosphate (R10205, EC 3.1.4.55). Catalysed by phosphoribosyl 1,2-cyclic phosphate phosphodiesterase: TZ53_18810.
  Acetyl phosphate <=> Acetate. Acetyl phosphate + H2O <=> Acetate + Orthophosphate (R00317, EC 3.6.1.7). Catalysed by acylphosphatase: TZ53_18895.
  Pyruvate <=> Acetyl-CoA. Pyruvate + CoA + NAD+ <=> Acetyl-CoA + CO2 + NADH + H+ (R00209, EC 1.2.1.104). Catalysed by pyruvate dehydrogenase E1 component subunit alpha: TZ53_16800; pyruvate dehydrogenase E1 component subunit beta: TZ53_16805; pyruvate dehydrogenase E1 component: TZ53_00425; dihydrolipoyl dehydrogenase: TZ53_14875, TZ53_19885; pyruvate dehydrogenase E2 component (dihydrolipoyllysine-residue acetyltransferase): TZ53_00420, TZ53_19895.
  Pyruvate <=> (R)-Lactate. (R)-Lactate + NAD+ <=> Pyruvate + NADH + H+ (R00704, EC 1.1.1.28). Catalysed by D-lactate dehydrogenase (quinone): TZ53_00515.
  Pyruvate <=> L-Cysteine. L-Cysteine + H2O <=> Hydrogen sulfide + Pyruvate + Ammonia (R00782, EC 4.4.1.13). Catalysed by cysteine-S-conjugate beta-lyase: TZ53_12075.
  L-Cystine <=> Thiocysteine. L-Cystine + H2O <=> Pyruvate + Ammonia + Thiocysteine (R02408, EC 4.4.1.13). Catalysed by cysteine-S-conjugate beta-lyase: TZ53_12075.
  L-Cysteate <=> 3-Sulfopyruvate. L-Cysteate + 2-Oxoglutarate <=> 3-Sulfopyruvate + L-Glutamate (R02433, EC 2.6.1.1). Catalysed by aspartate aminotransferase: TZ53_13070.
  Pyruvate <=> D-Alanine. D-Alanine + 2-Oxoglutarate <=> Pyruvate + D-Glutamate (R01148, EC 2.6.1.21). Catalysed by D-alanine transaminase: TZ53_10715.
  D-Alanine <=> D-Alanyl-D-alanine. ATP + 2 D-Alanine <=> ADP + Orthophosphate + D-Alanyl-D-alanine (R01150, EC 6.3.2.4). Catalysed by D-alanine-D-alanine ligase: TZ53_00905, TZ53_13615.
  Pyruvate <=> D-Alanine. D-Amino acid + Pyruvate <=> 2-Oxo acid + D-Alanine (R01344, EC 2.6.1.21). Catalysed by D-alanine transaminase: TZ53_10715.
  Pyruvate <=> Mercaptopyruvate. Mercaptopyruvate + Thioredoxin <=> Hydrogen sulfide + Pyruvate + Thioredoxin disulfide (R03105, EC 2.8.1.2). Catalysed by thiosulfate/3-mercaptopyruvate sulfurtransferase: sseA (TZ53_12080).
  Pyruvate <=> Acetate. Pyruvate + Ubiquinone + H2O <=> Acetate + Ubiquinol + CO2 (R03145, EC 1.2.5.1). Catalysed by pyruvate dehydrogenase (quinone): TZ53_06235.
  3-Sulfinylpyruvate <=> 3-Sulfino-L-alanine. 3-Sulfino-L-alanine + 2-Oxoglutarate <=> 3-Sulfinylpyruvate + L-Glutamate (R02619, EC 2.6.1.1). Catalysed by aspartate aminotransferase: TZ53_13070.
  L-Cysteine + [Enzyme]-cysteine <=> [Enzyme]-S-sulfanylcysteine. [Enzyme]-cysteine + L-Cysteine <=> [Enzyme]-S-sulfanylcysteine + L-Alanine (R07460, EC 2.8.1.7). Catalysed by cysteine desulfurase: TZ53_17225, TZ53_17230.
  Pyruvate <=> (R)-Lactate. (R)-Lactate + Quinone <=> Pyruvate + Hydroquinone (R11591, EC 1.1.5.12). Catalysed by D-lactate dehydrogenase (quinone): TZ53_00515.
  Mercaptopyruvate <=> L-Cysteine. L-Cysteine + 2-Oxoglutarate <=> Mercaptopyruvate + Glutamate (R00896, EC 2.6.1.1). Catalysed by aspartate aminotransferase: TZ53_13070.
  Phosphoenolpyruvate <=> Pyruvate. Nucleoside triphosphate + Pyruvate <=> NDP + Phosphoenolpyruvate (R02320, EC 2.7.1.40). Catalysed by pyruvate kinase: TZ53_03135.
  Phosphoenolpyruvate <=> Enolpyruvoyl-2-diphospho-5'-guanosine. Phosphoenolpyruvate + GTP <=> Enolpyruvoyl-2-diphospho-5'-guanosine + Diphosphate (R12646, EC 2.7.7.105). Catalysed by 2-phospho-L-lactate/phosphoenolpyruvate guanylyltransferase: TZ53_04415.
  Enolpyruvoyl-2-diphospho-5'-guanosine <=> Dehydro coenzyme F420-0. Enolpyruvoyl-2-diphospho-5'-guanosine + 7,8-Didemethyl-8-hydroxy-5-deazariboflavin <=> GMP + Dehydro coenzyme F420-0 (R12648, EC 2.7.8.28). Catalysed by LPPG:FO 2-phospho-L-lactate transferase: TZ53_04410.
  Oxaloacetate <=> L-Aspartate. L-Aspartate + H2O + Oxygen <=> Oxaloacetate + Ammonia + Hydrogen peroxide (R00357, EC 1.4.3.16). Catalysed by L-aspartate oxidase: TZ53_01530.
  Glyoxylate <=> Glycolate. Glycolate + NAD+ <=> Glyoxylate + NADH + H+ (R00717, EC 1.1.1.26). Catalysed by glyoxylate reductase: TZ53_20405.
  2-Oxoglutarate <=> Succinyl-CoA. 2-Oxoglutarate + CoA + NAD+ <=> Succinyl-CoA + CO2 + NADH + H+ (R08549, EC 1.2.1.105). Catalysed by 2-oxoglutarate dehydrogenase E1 component: sucA; dihydrolipoyl dehydrogenase: TZ53_14875, TZ53_19885; 2-oxoglutarate dehydrogenase E2 component (dihydrolipoamide succinyltransferase): TZ53_14865.
  D-Glutamate <=> D-Glutamine. D-Glutamine + H2O <=> D-Glutamate + Ammonia (R01579, EC 3.5.1.2). Catalysed by glutaminase: TZ53_17305; phosphoribosylformylglycinamidine synthase subunit PurQ / glutaminase: TZ53_16425.
  2-Hydroxy-6-oxoocta-2,4,7-trienoate <=> 3-Vinylcatechol. 3-Vinylcatechol + Oxygen <=> 2-Hydroxy-6-oxoocta-2,4,7-trienoate (R05404, EC 1.13.11.2). Catalysed by catechol 2,3-dioxygenase: TZ53_09055, TZ53_23480.
  2-Methylpropanoyl-CoA <=> 2-Methylprop-2-enoyl-CoA. 2-Methylpropanoyl-CoA + Acceptor <=> 2-Methylprop-2-enoyl-CoA + Reduced acceptor (R02661, EC 1.3.8.7). Catalysed by acyl-CoA dehydrogenase: TZ53_04095, TZ53_04140, TZ53_04175, TZ53_08520, TZ53_17105, TZ53_18230, TZ53_18355, TZ53_19630.
  2-Methylprop-2-enoyl-CoA <=> (S)-3-Hydroxyisobutyryl-CoA. 2-Methylprop-2-enoyl-CoA + H2O <=> (S)-3-Hydroxyisobutyryl-CoA (R04224, EC 4.2.1.17). Catalysed by enoyl-CoA hydratase: TZ53_19940; 3-hydroxyacyl-CoA dehydrogenase / enoyl-CoA hydratase / 3-hydroxybutyryl-CoA epimerase: TZ53_18405, TZ53_19970.
  (S)-3-Hydroxyisobutyrate <=> (S)-Methylmalonate semialdehyde. (S)-3-Hydroxyisobutyrate + NAD+ <=> (S)-Methylmalonate semialdehyde + NADH + H+ (R05066, EC 1.1.1.31). Catalysed by 3-hydroxyisobutyrate dehydrogenase: TZ53_15630, TZ53_18650, TZ53_19935.
  (S)-Methylmalonate semialdehyde <=> Propanoyl-CoA. (S)-Methylmalonate semialdehyde + CoA + NAD+ <=> Propanoyl-CoA + CO2 + NADH + H+ (R00935, EC 1.2.1.27). Catalysed by malonate-semialdehyde dehydrogenase (acetylating) / methylmalonate-semialdehyde dehydrogenase: TZ53_08030.
  (S)-Methylmalonate semialdehyde <=> Methylmalonate. (S)-Methylmalonate semialdehyde + NAD+ + H2O <=> Methylmalonate + NADH + H+ (R03869, EC 1.2.1.3). Catalysed by aldehyde dehydrogenase (NAD+): TZ53_01910, TZ53_05665, TZ53_11105, TZ53_18010, TZ53_19615.
  2-Methylpropanoyl-CoA <=> [Dihydrolipoyllysine-residue (2-methylpropanoyl)transferase] S-(2-methylpropanoyl)dihydrolipoyllysine. 2-Methylpropanoyl-CoA + Enzyme N6-(dihydrolipoyl)lysine <=> CoA + [Dihydrolipoyllysine-residue (2-methylpropanoyl)transferase] S-(2-methylpropanoyl)dihydrolipoyllysine (R02662, EC 2.3.1.168). Catalysed by 2-oxoisovalerate dehydrogenase E2 component (dihydrolipoyl transacylase): TZ53_20720.
  D-Phenylalanine <=> Phenylpyruvate. D-Phenylalanine + H2O + Quinone <=> Phenylpyruvate + Ammonia + Hydroquinone (R01374, EC 1.4.5.1). Catalysed by D-amino-acid dehydrogenase: TZ53_21330.
  Phenylpyruvate <=> 2-Hydroxyphenylacetate. Phenylpyruvate + Oxygen <=> 2-Hydroxyphenylacetate + CO2 (R01372, EC 1.13.11.27). Catalysed by 4-hydroxyphenylpyruvate dioxygenase: TZ53_08155.
  D-Phenylalanine <=> Phenylpyruvate. D-Phenylalanine + 2-Oxoglutarate <=> Phenylpyruvate + D-Glutamate (R01582, EC 2.6.1.21). Catalysed by D-alanine transaminase: TZ53_10715.
  3-Fumarylpyruvate <=> Fumarate + Pyruvate. 3-Fumarylpyruvate + H2O <=> Fumarate + Pyruvate (R01085, EC 3.7.1.20). Catalysed by fumarylpyruvate hydrolase: TZ53_08975.
  L-Phenylalanine <=> 2-Phenylacetamide. L-Phenylalanine + Oxygen <=> 2-Phenylacetamide + CO2 (R00698, EC 1.11.1.21). Catalysed by catalase-peroxidase: TZ53_08405.
  L-Phenylalanine <=> L-Tyrosine. Tetrahydrobiopterin + L-Phenylalanine + Oxygen <=> Dihydrobiopterin + L-Tyrosine + H2O (R01795, EC 1.14.16.1). Catalysed by phenylalanine-4-hydroxylase: TZ53_08150.
  Mandelonitrile <=> Prunasin. Prunasin + H2O <=> Mandelonitrile + D-Glucose (R02558, EC 3.2.1.21). Catalysed by beta-glucosidase: TZ53_07040, TZ53_07045, TZ53_09650, TZ53_09890, TZ53_09895, TZ53_13110.
  Prunasin <=> Amygdalin. Prunasin + D-Glucose <=> Amygdalin + H2O (R02985, EC 3.2.1.21). Catalysed by beta-glucosidase: TZ53_07040, TZ53_07045, TZ53_09650, TZ53_09890, TZ53_09895, TZ53_13110.
  Quercetin <=> Isoquercitrin. Isoquercitrin + H2O <=> Quercetin + beta-D-Glucose (R13065, EC 3.2.1.21). Catalysed by beta-glucosidase: TZ53_07040, TZ53_07045, TZ53_09650, TZ53_09890, TZ53_09895, TZ53_13110.
  4-Coumaryl alcohol <=> p-Hydroxyphenyl lignin (R04007, EC 1.11.1.21). Catalysed by catalase-peroxidase: TZ53_08405.
  Coniferyl alcohol <=> Guaiacyl lignin (R02596, EC 1.11.1.21). Catalysed by catalase-peroxidase: TZ53_08405.
  Sinapyl alcohol <=> Syringyl lignin (R03919, EC 1.11.1.21). Catalysed by catalase-peroxidase: TZ53_08405.
  Itaconate <=> Itaconyl-CoA. ATP + Itaconate + CoA <=> ADP + Orthophosphate + Itaconyl-CoA (R02404, EC 6.2.1.5). Catalysed by succinyl-CoA synthetase alpha subunit: TZ53_14855; succinyl-CoA synthetase beta subunit: sucC.
  2-Aminomuconate <=> gamma-Oxalocrotonate. 2-Aminomuconate + H2O <=> gamma-Oxalocrotonate + Ammonia (R03887, EC 3.5.99.5). Catalysed by 2-aminomuconate deaminase: TZ53_02820.
  GTP <=> GMP. GTP + H2O <=> GMP + Diphosphate (R00426, EC 3.6.1.9). Catalysed by nucleoside triphosphate diphosphatase: mazG.
  GTP <=> Guanosine 3'-diphosphate 5'-triphosphate. ATP + GTP <=> AMP + Guanosine 3'-diphosphate 5'-triphosphate (R00429, EC 2.7.6.5). Catalysed by GTP diphosphokinase / guanosine-3',5'-bis(diphosphate) 3'-diphosphatase: TZ53_12925; GTP pyrophosphokinase: TZ53_14475.
  Guanosine 3'-diphosphate 5'-triphosphate <=> Guanosine 3',5'-bis(diphosphate). Guanosine 3'-diphosphate 5'-triphosphate + H2O <=> Guanosine 3',5'-bis(diphosphate) + Orthophosphate (R03409, EC 3.6.1.11, 3.6.1.40). Catalysed by exopolyphosphatase / guanosine-5'-triphosphate,3'-diphosphate pyrophosphatase: TZ53_01570, TZ53_11200.
  Guanosine 3',5'-bis(diphosphate) <=> GDP. Guanosine 3',5'-bis(diphosphate) + H2O <=> GDP + Diphosphate (R00336, EC 3.1.7.2). Catalysed by GTP diphosphokinase / guanosine-3',5'-bis(diphosphate) 3'-diphosphatase: TZ53_12925.
  GDP <=> GTP. GTP + Pyruvate <=> GDP + Phosphoenolpyruvate (R00430, EC 2.7.1.40). Catalysed by pyruvate kinase: TZ53_03135.
  GTP <=> 3',5'-Cyclic GMP. GTP <=> 3',5'-Cyclic GMP + Diphosphate (R00434, EC 4.6.1.1). Catalysed by adenylate cyclase: TZ53_06640, TZ53_14205.
  Xanthosine 5'-phosphate <=> Xanthosine. Xanthosine 5'-phosphate + H2O <=> Xanthosine + Orthophosphate (R02719, EC 3.1.3.5). Catalysed by 5'/3'-nucleotidase: TZ53_20880.
  dGTP <=> dGMP. dGTP + H2O <=> dGMP + Diphosphate (R01855, EC 3.6.1.-). Catalysed by XTP/dITP diphosphohydrolase: TZ53_22165.
  dGTP <=> Deoxyguanosine. dGTP + H2O <=> Deoxyguanosine + Triphosphate (R01856, EC 3.1.5.1). Catalysed by dGTPase: TZ53_00880, TZ53_08310, TZ53_12315.
  Deoxyguanosine <=> dGMP. dGMP + H2O <=> Deoxyguanosine + Orthophosphate (R01968, EC 3.1.3.5). Catalysed by 5'/3'-nucleotidase: TZ53_20880.
  Dihydrofolate <=> Folate. Dihydrofolate + NAD+ <=> Folate + NADH + H+ (R02235, EC 1.5.1.3). Catalysed by dihydrofolate reductase: TZ53_20240.
  Folate <=> Tetrahydrofolate. Tetrahydrofolate + 2 NAD+ <=> Folate + 2 NADH + 2 H+ (R00937, EC 1.5.1.3). Catalysed by dihydrofolate reductase: TZ53_20240.
  Tetrahydrofolate <=> 10-Formyltetrahydrofolate. 10-Formyltetrahydrofolate + H2O <=> Formate + Tetrahydrofolate (R00944, EC 3.5.1.10). Catalysed by formyltetrahydrofolate deformylase: TZ53_16560.
  Folinic acid <=> 5,10-Methenyltetrahydrofolate. ATP + Folinic acid + H+ <=> ADP + Orthophosphate + 5,10-Methenyltetrahydrofolate (R02301, EC 6.3.3.2). Catalysed by 5-formyltetrahydrofolate cyclo-ligase: TZ53_20660.
  Tetrahydrofolate <=> 10-Formyltetrahydrofolate. L-Methionyl-tRNA + 10-Formyltetrahydrofolate <=> Tetrahydrofolate + N-Formylmethionyl-tRNA (R03940, EC 2.1.2.9). Catalysed by methionyl-tRNA formyltransferase: TZ53_03730, TZ53_14745.
  Tetrahydrofolate <=> 5,10-Methenyltetrahydrofolate. 5'-Phosphoribosylglycinamide + 5,10-Methenyltetrahydrofolate + H2O <=> 5'-Phosphoribosyl-N-formylglycinamide + Tetrahydrofolate (R04326, EC 2.1.2.2). Catalysed by phosphoribosylglycinamide formyltransferase 1: TZ53_01545.
  Folate <=> Tetrahydrofolate. Tetrahydrofolate + 2 NADP+ <=> Folate + 2 NADPH + 2 H+ (R00940, EC 1.5.1.3). Catalysed by dihydrofolate reductase: TZ53_20240.
  Dihydrofolate <=> Folate. Dihydrofolate + NADP+ <=> Folate + NADPH + H+ (R02236, EC 1.5.1.3). Catalysed by dihydrofolate reductase: TZ53_20240.
  L-Methionine <=> Methanethiol. O-Acetyl-L-homoserine + Methanethiol <=> L-Methionine + Acetate (R00651, EC 2.5.1.49). Catalysed by O-acetylhomoserine (thiol)-lyase: TZ53_07185.
  Thiosulfate <=> Sulfite. Thiosulfate + Cyanide ion <=> Sulfite + Thiocyanate (R01931, EC 2.8.1.1). Catalysed by thiosulfate/3-mercaptopyruvate sulfurtransferase: sseA.
  Sulfite <=> Sulfate. Sulfite + H2O + 2 Ferricytochrome c <=> Sulfate + 2 Ferrocytochrome c + 2 H+ (R00528, EC 1.8.2.1). Catalysed by sulfite dehydrogenase (cytochrome) subunit A: TZ53_08240.
  AMP <=> Adenine. AMP + H2O <=> Adenine + D-Ribose 5-phosphate (R00182, EC 3.2.2.4). Catalysed by AMP nucleosidase: TZ53_18925.
  Adenosine <=> Adenine. Adenosine + Orthophosphate <=> Adenine + alpha-D-Ribose 1-phosphate (R01561, EC 2.4.2.1). Catalysed by purine-nucleoside/S-methyl-5'-thioadenosine phosphorylase / adenosine deaminase: TZ53_09955.
  AMP <=> Adenine. AMP + Diphosphate <=> Adenine + 5-Phospho-alpha-D-ribose 1-diphosphate (R00190, EC 2.4.2.7). Catalysed by adenine phosphoribosyltransferase: TZ53_02340.
  ATP <=> AMP. ATP + H2O <=> AMP + Diphosphate (R00087, EC 3.6.1.9). Catalysed by nucleoside triphosphate diphosphatase: mazG.
  ATP <=> 3',5'-Cyclic AMP. ATP <=> 3',5'-Cyclic AMP + Diphosphate (R00089, EC 4.6.1.1). Catalysed by adenylate cyclase: TZ53_06640, TZ53_14205.
  3',5'-Cyclic AMP <=> AMP. 3',5'-Cyclic AMP + H2O <=> AMP (R00191, EC 3.1.4.53). Catalysed by 3',5'-cyclic-AMP phosphodiesterase: TZ53_06580.
  dATP <=> dADP. dATP + Pyruvate <=> dADP + Phosphoenolpyruvate (R01138, EC 2.7.1.40). Catalysed by pyruvate kinase: TZ53_03135.
  dADP <=> dAMP. ATP + dAMP <=> ADP + dADP (R01547, EC 2.7.4.3). Catalysed by adenylate kinase: TZ53_11405.
  dAMP <=> Deoxyadenosine. dAMP + H2O <=> Deoxyadenosine + Orthophosphate (R02088, EC 3.1.3.5). Catalysed by 5'/3'-nucleotidase: TZ53_20880.
  Methanesulfonic acid <=> Sulfite. Methanesulfonic acid + Reduced FMN + Oxygen <=> FMN + Sulfite + H2O + Formaldehyde (R10206, EC 1.14.14.34, 1.14.14.5). Catalysed by FMN reductase: TZ53_18360; alkanesulfonate monooxygenase: TZ53_08950, TZ53_16040, TZ53_16045.
  Methanethiol <=> Dimethyl sulfide. S-Adenosyl-L-methionine + Methanethiol <=> S-Adenosyl-L-homocysteine + Dimethyl sulfide (R11546, EC 2.1.1.334). Catalysed by methanethiol S-methyltransferase: TZ53_22565.
  L-Methionine <=> Methanethiol. L-Methionine + H2O <=> Methanethiol + Ammonia + 2-Oxobutanoate (R00654, EC 4.4.1.11). Catalysed by methionine-gamma-lyase: TZ53_04785.
  L-Methionine <=> L-Methionine S-oxide. L-Methionine + Thioredoxin disulfide + H2O <=> L-Methionine S-oxide + Thioredoxin (R02025, EC 1.8.4.14). Catalysed by L-methionine (R)-S-oxide reductase: TZ53_15355.
  Cob(I)yrinate a,c diamide <=> Adenosyl cobyrinate a,c diamide. Cob(I)yrinate a,c diamide + ATP <=> Adenosyl cobyrinate a,c diamide + Triphosphate (R05220, EC 2.5.1.17). Catalysed by cob(I)alamin adenosyltransferase: TZ53_13000; cob(I)alamin adenosyltransferase: TZ53_06705.
  1-(5'-Phosphoribosyl)-5-amino-4-imidazolecarboxamide <=> 5-Amino-4-imidazolecarboxyamide. 1-(5'-Phosphoribosyl)-5-amino-4-imidazolecarboxamide + Diphosphate <=> 5-Amino-4-imidazolecarboxyamide + 5-Phospho-alpha-D-ribose 1-diphosphate (R04378, EC 2.4.2.7). Catalysed by adenine phosphoribosyltransferase: TZ53_02340.
  Dimethylallyl diphosphate <=> tRNA containing 6-isopentenyladenosine. Dimethylallyl diphosphate + tRNA adenine <=> Diphosphate + tRNA containing 6-isopentenyladenosine (R01122, EC 2.5.1.75). Catalysed by tRNA dimethylallyltransferase: TZ53_16885.
  3-Methyl-2-oxobutanoic acid <=> [Dihydrolipoyllysine-residue (2-methylpropanoyl)transferase] S-(2-methylpropanoyl)dihydrolipoyllysine. 3-Methyl-2-oxobutanoic acid + Enzyme N6-(lipoyl)lysine <=> [Dihydrolipoyllysine-residue (2-methylpropanoyl)transferase] S-(2-methylpropanoyl)dihydrolipoyllysine + CO2 (R01701, EC 1.2.4.4). Catalysed by 2-oxoisovalerate dehydrogenase E1 component subunit alpha: TZ53_20730; 2-oxoisovalerate dehydrogenase E1 component subunit beta: TZ53_20725.
  2-Oxobutanoate <=> 2-(alpha-Hydroxypropyl)thiamine diphosphate. 2-Oxobutanoate + Thiamin diphosphate <=> 2-(alpha-Hydroxypropyl)thiamine diphosphate + CO2 (R10996, EC 1.2.4.4). Catalysed by 2-oxoisovalerate dehydrogenase E1 component subunit alpha: TZ53_20730; 2-oxoisovalerate dehydrogenase E1 component subunit beta: TZ53_20725.
  2-(alpha-Hydroxypropyl)thiamine diphosphate <=> Enzyme N6-(S-propyldihydrolipoyl)lysine. 2-(alpha-Hydroxypropyl)thiamine diphosphate + Enzyme N6-(lipoyl)lysine <=> Enzyme N6-(S-propyldihydrolipoyl)lysine + Thiamin diphosphate (R10997, EC 1.2.4.4). Catalysed by 2-oxoisovalerate dehydrogenase E1 component subunit alpha: TZ53_20730; 2-oxoisovalerate dehydrogenase E1 component subunit beta: TZ53_20725.
  (S)-3-Methyl-2-oxopentanoic acid <=> [Dihydrolipoyllysine-residue (2-methylpropanoyl)transferase] S-(2-methylbutanoyl)dihydrolipoyllysine. (S)-3-Methyl-2-oxopentanoic acid + Enzyme N6-(lipoyl)lysine <=> [Dihydrolipoyllysine-residue (2-methylpropanoyl)transferase] S-(2-methylbutanoyl)dihydrolipoyllysine + CO2 (R04225, EC 1.2.4.4). Catalysed by 2-oxoisovalerate dehydrogenase E1 component subunit alpha: TZ53_20730; 2-oxoisovalerate dehydrogenase E1 component subunit beta: TZ53_20725.
  (S)-2-Methylbutanoyl-CoA <=> [Dihydrolipoyllysine-residue (2-methylpropanoyl)transferase] S-(2-methylbutanoyl)dihydrolipoyllysine. (S)-2-Methylbutanoyl-CoA + Enzyme N6-(dihydrolipoyl)lysine <=> CoA + [Dihydrolipoyllysine-residue (2-methylpropanoyl)transferase] S-(2-methylbutanoyl)dihydrolipoyllysine (R03174, EC 2.3.1.168). Catalysed by 2-oxoisovalerate dehydrogenase E2 component (dihydrolipoyl transacylase): TZ53_20720.
  D-Fructose <=> D-Fructose 6-phosphate. ATP + D-Fructose <=> ADP + D-Fructose 6-phosphate (R00760, EC 2.7.1.4). Catalysed by fructokinase: TZ53_02320.
  D-Fructose 1-phosphate <=> Glycerone phosphate. D-Fructose 1-phosphate <=> Glycerone phosphate + D-Glyceraldehyde (R02568, EC 4.1.2.13). Catalysed by fructose-bisphosphate aldolase, class I: TZ53_20630.
  D-Mannose <=> D-Mannose 6-phosphate. Protein N(pi)-phospho-L-histidine + D-Mannose <=> Protein histidine + D-Mannose 6-phosphate (R02630, EC 2.7.1.191). Catalysed by mannose PTS system EIIA component: TZ53_21935.
  alpha-D-Glucose <=> beta-D-Glucose (R01602, EC 5.1.3.3). Catalysed by aldose 1-epimerase: TZ53_07870, TZ53_20805, TZ53_22175.
  beta-D-Glucose <=> beta-D-Glucose 6-phosphate. ATP + beta-D-Glucose <=> ADP + beta-D-Glucose 6-phosphate (R01600, EC 2.7.1.2). Catalysed by glucokinase: TZ53_20015.
  CTP <=> CMP. CTP + H2O <=> CMP + Diphosphate (R00515, EC 3.6.1.9, 3.6.1.-). Catalysed by nucleoside triphosphate diphosphatase: mazG; nucleoside triphosphate pyrophosphatase: TZ53_04520.
  CMP <=> Cytidine. CMP + H2O <=> Cytidine + Orthophosphate (R00511, EC 3.1.3.5). Catalysed by 5'/3'-nucleotidase: TZ53_20880.
  Cytidine <=> Uridine. Cytidine + H2O <=> Uridine + Ammonia (R01878, EC 3.5.4.5). Catalysed by cytidine deaminase: TZ53_15700.
  CDP <=> CMP. ATP + CMP <=> ADP + CDP (R00512, EC 2.7.4.25). Catalysed by CMP/dCMP kinase: TZ53_17330.
  dCTP <=> dUTP. dCTP + H2O <=> dUTP + Ammonia (R02325, EC 3.5.4.13). Catalysed by dCTP deaminase: dcd (TZ53_15695).
  dUDP <=> dUMP. ATP + dUMP <=> ADP + dUDP (R02098, EC 2.7.4.9). Catalysed by dTMP kinase: TZ53_18790.
  D-Lysine <=> 6-Amino-2-oxohexanoate. D-Lysine + 2-Oxo acid <=> 6-Amino-2-oxohexanoate + D-Amino acid (R02851, EC 2.6.1.21). Catalysed by D-alanine transaminase: TZ53_10715.
  L-Serine <=> Dehydroalanine. L-Serine <=> Dehydroalanine + H2O (R00590, EC 4.3.1.17). Catalysed by L-serine dehydratase: TZ53_20830.
  L-Serine <=> 5,10-Methylenetetrahydromethanopterin. L-Serine + 5,6,7,8-Tetrahydromethanopterin <=> 5,10-Methylenetetrahydromethanopterin + Glycine + H2O (R09099, EC 2.1.2.1). Catalysed by glycine hydroxymethyltransferase: glyA.
  N-Acetyl-D-glucosamine <=> N-Acetyl-alpha-D-glucosamine 1-phosphate. N-Acetyl-D-glucosamine + ATP <=> N-Acetyl-alpha-D-glucosamine 1-phosphate + ADP (R08968, EC 2.7.1.162, 2.7.1.-). Catalysed by N-acetylmuramate 1-kinase: TZ53_18715.
  Chitobiose <=> N-Acetyl-D-glucosamine. Chitobiose + H2O <=> 2 N-Acetyl-D-glucosamine (R00022, EC 3.2.1.52). Catalysed by beta-N-acetylhexosaminidase: TZ53_01025.
  Uroporphyrinogen I <=> Coproporphyrinogen I. Uroporphyrinogen I <=> Coproporphyrinogen I + 4 CO2 (R04972, EC 4.1.1.37). Catalysed by uroporphyrinogen decarboxylase: TZ53_04510.
  Heme <=> Heme O. Heme + H2O + trans,trans-Farnesyl diphosphate <=> Heme O + Diphosphate (R07411, EC 2.5.1.141). Catalysed by heme o synthase: TZ53_11985.
  Heme O <=> Heme A. Heme O + H2O + 2 Acceptor <=> Heme A + 2 Reduced acceptor (R07412, EC 1.17.99.9). Catalysed by heme a synthase: TZ53_11250.
  L-Proline <=> Hydroxyproline. L-Proline + 2-Oxoglutarate + Oxygen <=> Hydroxyproline + Succinate + CO2 (R01252, EC 1.14.11.2). Catalysed by prolyl 4-hydroxylase: TZ53_11540, TZ53_15240.
  Hydroxyproline <=> L-1-Pyrroline-3-hydroxy-5-carboxylate. Hydroxyproline + NAD+ <=> L-1-Pyrroline-3-hydroxy-5-carboxylate + NADH + H+ (R03291, EC 1.5.1.2). Catalysed by pyrroline-5-carboxylate reductase: TZ53_14320.
  Hydroxyproline <=> L-1-Pyrroline-3-hydroxy-5-carboxylate. Hydroxyproline + NADP+ <=> L-1-Pyrroline-3-hydroxy-5-carboxylate + NADPH + H+ (R03293, EC 1.5.1.2). Catalysed by pyrroline-5-carboxylate reductase: TZ53_14320.
  alpha-D-Ribose 1-phosphate <=> D-Ribose 5-phosphate (R01057, EC 5.4.2.2). Catalysed by phosphoglucomutase: TZ53_19435.
  UMP <=> UTP. UTP + H2O <=> UMP + Diphosphate (R00662, EC 3.6.1.9, 3.6.1.-). Catalysed by nucleoside triphosphate diphosphatase: mazG; nucleoside triphosphate pyrophosphatase: TZ53_04520.
  UMP <=> Uridine. UMP + H2O <=> Uridine + Orthophosphate (R00963, EC 3.1.3.5). Catalysed by 5'/3'-nucleotidase: TZ53_20880.
  Thiamin diphosphate <=> Thiamin triphosphate. Thiamin diphosphate + ADP <=> Thiamin triphosphate + AMP (R11319, EC 2.7.4.3). Catalysed by adenylate kinase: TZ53_11405.
  Inositol 1-phosphate <=> myo-Inositol. Inositol 1-phosphate + H2O <=> myo-Inositol + Orthophosphate (R01185, EC 3.1.3.25). Catalysed by myo-inositol-1(or 4)-monophosphatase: TZ53_03570, TZ53_20590.
  Triacylated phosphatidyl-myo-inositol dimannoside <=> Triacylated phosphatidyl-myo-inositol trimannoside. GDP-D-mannose + Triacylated phosphatidyl-myo-inositol dimannoside <=> GDP + Triacylated phosphatidyl-myo-inositol trimannoside (R11994, EC 2.4.1.-). Catalysed by alpha-1,6-mannosyltransferase: TZ53_14130.
  Menaquinone <=> Menaquinol. Menaquinone + H+ + NADH <=> Menaquinol + NAD+ (R02964, EC 1.6.5.2). Catalysed by NAD(P)H dehydrogenase (quinone): TZ53_15640.
  2-Polyprenyl-6-methoxy-1,4-benzoquinone <=> 2-Polyprenyl-3-methyl-6-methoxy-1,4-benzoquinone. 2-Polyprenyl-6-methoxy-1,4-benzoquinone + S-Adenosyl-L-methionine <=> 2-Polyprenyl-3-methyl-6-methoxy-1,4-benzoquinone + S-Adenosyl-L-homocysteine (R08774). Catalysed by demethylmenaquinone methyltransferase / 2-methoxy-6-polyprenyl-1,4-benzoquinol methylase: ubiE.
  2-Polyprenyl-3-methyl-6-methoxy-1,4-benzoquinone <=> 2-Polyprenyl-3-methyl-5-hydroxy-6-methoxy-1,4-benzoquinone. 2-Polyprenyl-3-methyl-6-methoxy-1,4-benzoquinone + Reduced acceptor + Oxygen <=> 2-Polyprenyl-3-methyl-5-hydroxy-6-methoxy-1,4-benzoquinone + Acceptor + H2O (R08775, EC 1.14.13.-). Catalysed by 3-demethoxyubiquinol 3-hydroxylase: TZ53_01350.
  Links Ubiquinol and Ubiquinone. 2 Ubiquinol + Oxygen + 8 H+ <=> 2 Ubiquinone + 2 H2O + 8 H+ (R11335, EC 7.1.1.3). Catalysed by cytochrome o ubiquinol oxidase subunit II: TZ53_20065; cytochrome o ubiquinol oxidase subunit I: TZ53_20070.
  Carboxynorspermidine <=> Norspermidine. Carboxynorspermidine <=> Norspermidine + CO2 (R09082, EC 4.1.1.96). Catalysed by carboxynorspermidine decarboxylase: TZ53_19140.
  meso-2,6-Diaminoheptanedioate <=> UDP-N-acetylmuramoyl-L-alanyl-gamma-D-glutamyl-meso-2,6-diaminopimelate. ATP + UDP-N-acetylmuramoyl-L-alanyl-D-glutamate + meso-2,6-Diaminoheptanedioate <=> ADP + Orthophosphate + UDP-N-acetylmuramoyl-L-alanyl-gamma-D-glutamyl-meso-2,6-diaminopimelate (R02788, EC 6.3.2.13). Catalysed by UDP-N-acetylmuramoyl-L-alanyl-D-glutamate--2,6-diaminopimelate ligase: TZ53_00950.
  UDP-N-acetylmuramoyl-L-alanyl-gamma-D-glutamyl-meso-2,6-diaminopimelate <=> UDP-N-acetylmuramoyl-L-alanyl-D-glutamyl-6-carboxy-L-lysyl-D-alanyl-D-alanine. ATP + UDP-N-acetylmuramoyl-L-alanyl-gamma-D-glutamyl-meso-2,6-diaminopimelate + D-Alanyl-D-alanine <=> ADP + Orthophosphate + UDP-N-acetylmuramoyl-L-alanyl-D-glutamyl-6-carboxy-L-lysyl-D-alanyl-D-alanine (R04617, EC 6.3.2.10). Catalysed by UDP-N-acetylmuramoyl-tripeptide--D-alanyl-D-alanine ligase: TZ53_00945.
  UDP-N-acetylmuramoyl-L-alanyl-D-glutamyl-6-carboxy-L-lysyl-D-alanyl-D-alanine <=> Undecaprenyl-diphospho-N-acetylmuramoyl-L-alanyl-D-glutamyl-meso-2,6-diaminopimeloyl-D-alanyl-D-alanine. UDP-N-acetylmuramoyl-L-alanyl-D-glutamyl-6-carboxy-L-lysyl-D-alanyl-D-alanine + di-trans,poly-cis-Undecaprenyl phosphate <=> UMP + Undecaprenyl-diphospho-N-acetylmuramoyl-L-alanyl-D-glutamyl-meso-2,6-diaminopimeloyl-D-alanyl-D-alanine (R05630, EC 2.7.8.13). Catalysed by phospho-N-acetylmuramoyl-pentapeptide-transferase: mraY (TZ53_00940).
  Undecaprenyl-diphospho-N-acetylmuramoyl-L-alanyl-D-glutamyl-meso-2,6-diaminopimeloyl-D-alanyl-D-alanine <=> Undecaprenyl-diphospho-N-acetylmuramoyl-(N-acetylglucosamine)-L-alanyl-D-glutamyl-meso-2,6-diaminopimeloyl-D-alanyl-D-alanine. Undecaprenyl-diphospho-N-acetylmuramoyl-L-alanyl-D-glutamyl-meso-2,6-diaminopimeloyl-D-alanyl-D-alanine + UDP-N-acetyl-alpha-D-glucosamine <=> Undecaprenyl-diphospho-N-acetylmuramoyl-(N-acetylglucosamine)-L-alanyl-D-glutamyl-meso-2,6-diaminopimeloyl-D-alanyl-D-alanine + UDP (R05032, EC 2.4.1.227). Catalysed by UDP-N-acetylglucosamine--N-acetylmuramyl-(pentapeptide) pyrophosphoryl-undecaprenol N-acetylglucosamine transferase: TZ53_00925.
  UDP-glucose <=> D-Glucose 1-phosphate. UDP-glucose + H2O <=> UMP + D-Glucose 1-phosphate (R00287, EC 3.6.1.9). Catalysed by nucleoside triphosphate diphosphatase: mazG.
  Sucrose <=> D-Glucose + D-Fructose. Sucrose + H2O <=> D-Fructose + D-Glucose (R00801, EC 3.2.1.20). Catalysed by alpha-glucosidase: TZ53_21465, TZ53_21470.

This pathway is Metabolic pathways - Sphingobium sp. YBL2.
KEGG pathway syb01100
